A KEGG organism pathway
Organism: Sphingosinicella microcystinivorans (Prokaryotes > Bacteria > Alphaproteobacteria > Sphingosinicella) (part 2 of 2)
The steps and any description are KEGG's general ones. This genome's genes are matched to them by orthology.

Reaction sequence 13
Step 6: Uroporphyrinogen III => Precorrin 2. 2 S-Adenosyl-L-methionine + Uroporphyrinogen III <=> 2 S-Adenosyl-L-homocysteine + Precorrin 2 (R03194, EC 2.1.1.107). Catalysed by uroporphyrin-III C-methyltransferase / precorrin-2 dehydrogenase / sirohydrochlorin ferrochelatase: SmB9_36940; uroporphyrin-III C-methyltransferase: SmB9_36890.
Step 7: Precorrin 2 => Sirohydrochlorin. Precorrin 2 + NAD+ <=> Sirohydrochlorin + NADH + H+ (R03947, EC 1.3.1.76). Catalysed by uroporphyrin-III C-methyltransferase / precorrin-2 dehydrogenase / sirohydrochlorin ferrochelatase: SmB9_36940.
Step 8: Sirohydrochlorin => Siroheme. Siroheme + 2 H+ <=> Fe2+ + Sirohydrochlorin (R02864, EC 4.99.1.4). Catalysed by uroporphyrin-III C-methyltransferase / precorrin-2 dehydrogenase / sirohydrochlorin ferrochelatase: SmB9_36940.

Reaction sequence 14
Step 1: L-Glutamine => Carbamoyl phosphate. 2 ATP + L-Glutamine + HCO3- + H2O <=> 2 ADP + Orthophosphate + L-Glutamate + Carbamoyl phosphate (R00575, EC 6.3.5.5). Catalysed by carbamoyl-phosphate synthase large subunit: carB (SmB9_26160); carbamoyl-phosphate synthase small subunit: carA (SmB9_26140).
Step 2: Carbamoyl phosphate => N-Carbamoyl-L-aspartate. Carbamoyl phosphate + L-Aspartate <=> Orthophosphate + N-Carbamoyl-L-aspartate (R01397, EC 2.1.3.2). Catalysed by aspartate carbamoyltransferase catalytic subunit: pyrB (SmB9_22890).
Step 3: N-Carbamoyl-L-aspartate => (S)-Dihydroorotate. (S)-Dihydroorotate + H2O <=> N-Carbamoyl-L-aspartate (R01993, EC 3.5.2.3). Catalysed by dihydroorotase: pyrC_1 (SmB9_22880), pyrC_2 (SmB9_24460).
Step 4: (S)-Dihydroorotate => Orotate. (S)-Dihydroorotate + Quinone <=> Orotate + Hydroquinone (R01868, EC 1.3.5.2). Catalysed by dihydroorotate dehydrogenase: pyrD (SmB9_06190).
Step 5: Orotate + 5-Phospho-alpha-D-ribose 1-diphosphate => Orotidine 5'-phosphate. Orotidine 5'-phosphate + Diphosphate <=> Orotate + 5-Phospho-alpha-D-ribose 1-diphosphate (R01870, EC 2.4.2.10). Catalysed by orotate phosphoribosyltransferase: pyrE (SmB9_34560).
Step 6: Orotidine 5'-phosphate => UMP. Orotidine 5'-phosphate <=> UMP + CO2 (R00965, EC 4.1.1.23). Catalysed by orotidine-5'-phosphate decarboxylase: pyrF (SmB9_14710).

Reaction sequence 15 (genes listed for only part of it)
Step 1: Chorismate <=> 4-Hydroxybenzoate. Reaction R01302. No gene is listed for this step.
Step 2: 4-Hydroxybenzoate + all-trans-Polyprenyl diphosphate => 4-Hydroxy-3-polyprenylbenzoate. all-trans-Polyprenyl diphosphate + 4-Hydroxybenzoate <=> 4-Hydroxy-3-polyprenylbenzoate + Diphosphate (R05000, EC 2.5.1.39). Catalysed by 4-hydroxybenzoate polyprenyltransferase: ubiA (SmB9_05830).
Step 3: 4-Hydroxy-3-polyprenylbenzoate => 2-Polyprenylphenol. Reaction R04985. No gene is listed for this step.
Step 4: 2-Polyprenylphenol => 2-Polyprenyl-6-hydroxyphenol. Reaction R08768. No gene is listed for this step.
Step 5: 2-Polyprenyl-6-hydroxyphenol => 2-Polyprenyl-6-methoxyphenol. 2-Polyprenyl-6-hydroxyphenol + S-Adenosyl-L-methionine <=> 2-Polyprenyl-6-methoxyphenol + S-Adenosyl-L-homocysteine (R08769, EC 2.1.1.222). Catalysed by 2-polyprenyl-6-hydroxyphenyl methylase / 3-demethylubiquinone-9 3-methyltransferase: ubiG_2 (SmB9_33810).
Step 6: 2-Polyprenyl-6-methoxyphenol => 2-Methoxy-6-all-trans-polyprenyl-1,4-benzoquinol. 2-Polyprenyl-6-methoxyphenol + Oxygen <=> 2-Methoxy-6-all-trans-polyprenyl-1,4-benzoquinol + H2O (R12658, EC 1.14.13.-). Catalysed by 2-octaprenyl-6-methoxyphenol hydroxylase: SmB9_07450.
Step 7: 2-Methoxy-6-all-trans-polyprenyl-1,4-benzoquinol => 5-Methoxy-2-methyl-3-(all-trans-polyprenyl)benzene-1,4-diol. S-Adenosyl-L-methionine + 2-Methoxy-6-all-trans-polyprenyl-1,4-benzoquinol <=> S-Adenosyl-L-homocysteine + 5-Methoxy-2-methyl-3-(all-trans-polyprenyl)benzene-1,4-diol (R09737, EC 2.1.1.201). Catalysed by demethylmenaquinone methyltransferase / 2-methoxy-6-polyprenyl-1,4-benzoquinol methylase: ubiE (SmB9_14270).
Step 8: 5-Methoxy-2-methyl-3-(all-trans-polyprenyl)benzene-1,4-diol => 3-Demethylubiquinol. 5-Methoxy-2-methyl-3-(all-trans-polyprenyl)benzene-1,4-diol + Reduced acceptor + Oxygen <=> 3-Demethylubiquinol + Acceptor + H2O (R12067, EC 1.14.99.60). Catalysed by 3-demethoxyubiquinol 3-hydroxylase: coq7 (SmB9_15500).
Step 9: 3-Demethylubiquinol => Ubiquinol. S-Adenosyl-L-methionine + 3-Demethylubiquinol <=> S-Adenosyl-L-homocysteine + Ubiquinol (R12657, EC 2.1.1.64). Catalysed by 2-polyprenyl-6-hydroxyphenyl methylase / 3-demethylubiquinone-9 3-methyltransferase: ubiG_2.

Reaction sequence 16 (genes listed for only part of it)
Step 1: L-Tryptophan => L-Formylkynurenine. L-Tryptophan + Oxygen <=> L-Formylkynurenine (R00678, EC 1.13.11.11). Catalysed by tryptophan 2,3-dioxygenase: kynA (SmB9_25180).
Step 2: L-Formylkynurenine => L-Kynurenine. L-Formylkynurenine + H2O <=> Formate + L-Kynurenine (R01959, EC 3.5.1.9). Catalysed by arylformamidase: SmB9_20050, SmB9_25100.
Step 3: L-Kynurenine => 3-Hydroxy-L-kynurenine. Reaction R01960. No gene is listed for this step.
Step 4: 3-Hydroxy-L-kynurenine => 3-Hydroxyanthranilate. 3-Hydroxy-L-kynurenine + H2O <=> 3-Hydroxyanthranilate + L-Alanine (R02668, EC 3.7.1.3). Catalysed by kynureninase: kynU (SmB9_25170).
Step 5: 3-Hydroxyanthranilate => 2-Amino-3-carboxymuconate semialdehyde. Reaction R02665. No gene is listed for this step.
Step 6: 2-Amino-3-carboxymuconate semialdehyde => Quinolinate. Quinolinate + H2O <=> 2-Amino-3-carboxymuconate semialdehyde (R04293). Non-enzymatic.
Step 7: Quinolinate => Nicotinate D-ribonucleotide. Reaction R03348 (SmB9_05210), as in step 3 of reaction sequence 3.
Step 8: Nicotinate D-ribonucleotide => Deamino-NAD+. Reaction R03005 (nadD), as in step 4 of reaction sequence 3.
Step 9: Deamino-NAD+ => NAD+. Reaction R00189 (nadE), as in step 5 of reaction sequence 3.

Reaction sequence 17 (genes listed for only part of it)
Step 1: Sulfur-carrier protein => Adenylyl-[sulfur-carrier protein]. Reaction R07459. No gene is listed for this step.
Step 2: Adenylyl-[sulfur-carrier protein] => Thiocarboxy-[sulfur-carrier protein]. Reaction R07461. No gene is listed for this step.
Step 3: New starting compound: L-Tyrosine => Iminoglycine. Reaction R10246. No gene is listed for this step.
Step 4: 1-Deoxy-D-xylulose 5-phosphate + Iminoglycine + Thiocarboxy-[sulfur-carrier protein] => 2-[(2R,5Z)-2-Carboxy-4-methylthiazol-5(2H)-ylidene]ethyl phosphate. 1-Deoxy-D-xylulose 5-phosphate + Iminoglycine + Thiocarboxy-[sulfur-carrier protein] <=> 2-[(2R,5Z)-2-Carboxy-4-methylthiazol-5(2H)-ylidene]ethyl phosphate + Sulfur-carrier protein + 2 H2O (R10247, EC 2.8.1.10). Catalysed by thiazole synthase: thiG (SmB9_19390).
Step 5: 2-[(2R,5Z)-2-Carboxy-4-methylthiazol-5(2H)-ylidene]ethyl phosphate => 2-(2-Carboxy-4-methylthiazol-5-yl)ethyl phosphate. Reaction R09977. No gene is listed for this step.
Step 6: New starting compound: Aminoimidazole ribotide => 4-Amino-2-methyl-5-(phosphooxymethyl)pyrimidine. Aminoimidazole ribotide + S-Adenosyl-L-methionine <=> 4-Amino-2-methyl-5-(phosphooxymethyl)pyrimidine + 5'-Deoxyadenosine + L-Methionine + Formate + CO (R03472, EC 4.1.99.17). Catalysed by phosphomethylpyrimidine synthase: thiC (SmB9_24640).
Step 7: 4-Amino-2-methyl-5-(phosphooxymethyl)pyrimidine => 4-Amino-5-hydroxymethyl-2-methylpyrimidine diphosphate. ATP + 4-Amino-2-methyl-5-(phosphooxymethyl)pyrimidine <=> ADP + 4-Amino-5-hydroxymethyl-2-methylpyrimidine diphosphate (R04509, EC 2.7.4.7). Catalysed by hydroxymethylpyrimidine/phosphomethylpyrimidine kinase: SmB9_36350.
Step 8: 4-Amino-5-hydroxymethyl-2-methylpyrimidine diphosphate + 2-(2-Carboxy-4-methylthiazol-5-yl)ethyl phosphate => Thiamin monophosphate. 4-Amino-5-hydroxymethyl-2-methylpyrimidine diphosphate + 2-(2-Carboxy-4-methylthiazol-5-yl)ethyl phosphate <=> Thiamin monophosphate + Diphosphate + CO2 (R10712, EC 2.5.1.3). Catalysed by thiamine-phosphate pyrophosphorylase: SmB9_07540, thiE (SmB9_25320).
Step 9: Thiamin monophosphate => Thiamin diphosphate. ATP + Thiamin monophosphate <=> ADP + Thiamin diphosphate (R00617, EC 2.7.4.16). Catalysed by thiamine-monophosphate kinase: thiL (SmB9_34710).

Reaction sequence 18 (genes listed for only part of it)
Step 1: D-Erythrose 4-phosphate <=> 4-Phospho-D-erythronate. Reaction R01825. No gene is listed for this step.
Step 2: 4-Phospho-D-erythronate <=> 2-Oxo-3-hydroxy-4-phosphobutanoate. Reaction R04210. No gene is listed for this step.
Step 3: 2-Oxo-3-hydroxy-4-phosphobutanoate <=> O-Phospho-4-hydroxy-L-threonine. O-Phospho-4-hydroxy-L-threonine + 2-Oxoglutarate <=> 2-Oxo-3-hydroxy-4-phosphobutanoate + L-Glutamate (R05085, EC 2.6.1.52). Catalysed by phosphoserine aminotransferase: serC (SmB9_22170).
Step 4: O-Phospho-4-hydroxy-L-threonine => 2-Amino-3-oxo-4-phosphonooxybutyrate. O-Phospho-4-hydroxy-L-threonine + NAD+ <=> 2-Amino-3-oxo-4-phosphonooxybutyrate + NADH + H+ (R05681, EC 1.1.1.262). Catalysed by 4-hydroxythreonine-4-phosphate dehydrogenase: pdxA1 (SmB9_30970).
Step 5: 2-Amino-3-oxo-4-phosphonooxybutyrate => 3-Amino-2-oxopropyl phosphate. 2-Amino-3-oxo-4-phosphonooxybutyrate <=> 3-Amino-2-oxopropyl phosphate + CO2 (R07406, EC 1.1.1.262). Catalysed by 4-hydroxythreonine-4-phosphate dehydrogenase: pdxA1.
Step 6: 3-Amino-2-oxopropyl phosphate => Pyridoxine phosphate. 3-Amino-2-oxopropyl phosphate + 1-Deoxy-D-xylulose 5-phosphate <=> Pyridoxine phosphate + Orthophosphate + 2 H2O (R05838, EC 2.6.99.2). Catalysed by pyridoxine 5-phosphate synthase: pdxJ (SmB9_34570).
Step 7: Pyridoxine phosphate => Pyridoxal phosphate. Pyridoxine phosphate + Oxygen <=> Hydrogen peroxide + Pyridoxal phosphate (R00278, EC 1.4.3.5). Catalysed by pyridoxamine 5'-phosphate oxidase: pdxH (SmB9_22030).

Reaction sequence 19 (genes listed for only part of it)
Step 1: L-Valine <=> 3-Methyl-2-oxobutanoic acid. L-Valine + 2-Oxoglutarate <=> 3-Methyl-2-oxobutanoic acid + L-Glutamate (R01214, EC 2.6.1.42). Catalysed by branched-chain amino acid aminotransferase: ilvE (SmB9_32060).
Step 2: 3-Methyl-2-oxobutanoic acid => 2-Dehydropantoate. 5,10-Methylenetetrahydrofolate + 3-Methyl-2-oxobutanoic acid + H2O <=> Tetrahydrofolate + 2-Dehydropantoate (R01226, EC 2.1.2.11). Catalysed by 3-methyl-2-oxobutanoate hydroxymethyltransferase: panB (SmB9_13400).
Step 3: 2-Dehydropantoate => (R)-Pantoate. (R)-Pantoate + NADP+ <=> 2-Dehydropantoate + NADPH + H+ (R02472, EC 1.1.1.169). Catalysed by 2-dehydropantoate 2-reductase: SmB9_09510, panE-3 (SmB9_34210).
Step 4: New starting compound: L-Aspartate => beta-Alanine. Reaction R00489. No gene is listed for this step.
Step 5: (R)-Pantoate + beta-Alanine => Pantothenate. ATP + (R)-Pantoate + beta-Alanine <=> AMP + Diphosphate + Pantothenate (R02473, EC 6.3.2.1). Catalysed by pantoate--beta-alanine ligase: panC (SmB9_19160).

Reaction sequence 20 (genes listed for only part of it)
Step 1: Tetrahydrofolate => 5,10-Methylenetetrahydrofolate. 5,10-Methylenetetrahydrofolate + Glycine + H2O <=> Tetrahydrofolate + L-Serine (R00945, EC 2.1.2.1). Catalysed by glycine hydroxymethyltransferase: glyA (SmB9_18510), glyA2 (SmB9_22650).
Step 2: 5,10-Methylenetetrahydrofolate <=> 5,10-Methenyltetrahydrofolate. 5,10-Methylenetetrahydrofolate + NADP+ <=> 5,10-Methenyltetrahydrofolate + NADPH (R01220, EC 1.5.1.5). Catalysed by methylenetetrahydrofolate dehydrogenase (NADP+) / methenyltetrahydrofolate cyclohydrolase: folD (SmB9_13720), folD2 (SmB9_26880).
Step 3: 5,10-Methenyltetrahydrofolate <=> 10-Formyltetrahydrofolate. 5,10-Methenyltetrahydrofolate + H2O <=> 10-Formyltetrahydrofolate + H+ (R01655, EC 3.5.4.9). Catalysed by methylenetetrahydrofolate dehydrogenase (NADP+) / methenyltetrahydrofolate cyclohydrolase: folD, folD2.
Step 4: 10-Formyltetrahydrofolate => Tetrahydrofolate. Reaction R00943. No gene is listed for this step.

Further reactions
  Hydrogenobyrinate a,c diamide => Cob(II)yrinate a,c diamide. Hydrogenobyrinate a,c diamide + Cobalt ion + ATP + H2O <=> Cob(II)yrinate a,c diamide + Orthophosphate + ADP + H+ (R05227, EC 6.6.1.2). Catalysed by cobaltochelatase CobN: SmB9_24290; cobaltochelatase CobS: SmB9_18750; cobaltochelatase CobT: SmB9_18760.
  Demethylmenaquinol => Menaquinol. Demethylmenaquinol + S-Adenosyl-L-methionine <=> Menaquinol + S-Adenosyl-L-homocysteine (R09736, EC 2.1.1.163). Catalysed by demethylmenaquinone methyltransferase / 2-methoxy-6-polyprenyl-1,4-benzoquinol methylase: ubiE.
  Cob(II)yrinate a,c diamide => Adenosyl cobyrinate a,c diamide. 2 ATP + 2 Cob(II)yrinate a,c diamide + [Reduced NADPH---hemoprotein reductase] <=> 2 Triphosphate + 2 Adenosyl cobyrinate a,c diamide + [Oxidized NADPH---hemoprotein reductase] (R12184, EC 2.5.1.17). Catalysed by cob(I)alamin adenosyltransferase: SmB9_08340.
  Coproporphyrin III => Fe-coproporphyrin III. Fe-coproporphyrin III + 2 H+ <=> Coproporphyrin III + Fe2+ (R11329, EC 4.99.1.9). Catalysed by protoporphyrin/coproporphyrin ferrochelatase: hemH.
  D-Fructose 6-phosphate => D-Mannose 6-phosphate. D-Mannose 6-phosphate <=> D-Fructose 6-phosphate (R00772, EC 5.3.1.8). Catalysed by mannose-6-phosphate isomerase: SmB9_30210.
  Glycine => 5-Aminolevulinate. Succinyl-CoA + Glycine <=> 5-Aminolevulinate + CoA + CO2 (R00830, EC 2.3.1.37). Catalysed by 5-aminolevulinate synthase: SmB9_22610.
  D-Glucose 1-phosphate => UDP-glucose. UTP + D-Glucose 1-phosphate <=> Diphosphate + UDP-glucose (R00289, EC 2.7.7.9). Catalysed by UTP--glucose-1-phosphate uridylyltransferase: SmB9_15150.
  UDP-glucose => UDP-glucuronate. UDP-glucose + H2O + 2 NAD+ <=> UDP-glucuronate + 2 NADH + 2 H+ (R00286, EC 1.1.1.22). Catalysed by UDPglucose 6-dehydrogenase: SmB9_14510.
  L-Gulonate => L-Gulono-1,4-lactone. L-Gulono-1,4-lactone + H2O <=> L-Gulonate (R02933, EC 3.1.1.17). Catalysed by gluconolactonase: SmB9_12080.
  Thiamin monophosphate => Thiamine. Thiamin monophosphate + H2O <=> Thiamine + Orthophosphate (R02135, EC 3.1.3.1). Catalysed by alkaline phosphatase: SmB9_03160.
  3-Aminopropanal => beta-Alanine. 3-Aminopropanal + NAD+ + H2O <=> beta-Alanine + NADH + H+ (R00904, EC 1.2.1.3). Catalysed by aldehyde dehydrogenase (NAD+): SmB9_11360, SmB9_17560, aldA (SmB9_20040), SmB9_32880.
  8-Amino-7-(carboxyamino)nonanoate => Dethiobiotin. 8-Amino-7-(carboxyamino)nonanoate + ATP <=> Dethiobiotin + ADP + Orthophosphate (R12934, EC 6.3.3.3). Catalysed by dethiobiotin synthetase: bioD.
  Dihydrolipoylprotein => Enzyme N6-(dihydrolipoyl)lysine. Dihydrolipoylprotein + Lipoyl-carrier protein E2 <=> Glycine cleavage system H + Enzyme N6-(dihydrolipoyl)lysine (R12432, EC 2.3.1.204). Catalysed by lipoyl-[GcvH]:protein N-lipoyltransferase: SmB9_01880.
  Chorismate => 4-Amino-4-deoxychorismate. Chorismate + L-Glutamine <=> 4-Amino-4-deoxychorismate + L-Glutamate (R01716, EC 2.6.1.85). Catalysed by para-aminobenzoate synthetase / 4-amino-4-deoxychorismate lyase: SmB9_28720.
  4-Amino-4-deoxychorismate => 4-Aminobenzoate. 4-Amino-4-deoxychorismate <=> 4-Aminobenzoate + Pyruvate (R05553, EC 4.1.3.38). Catalysed by para-aminobenzoate synthetase / 4-amino-4-deoxychorismate lyase: SmB9_28720.
  Phylloquinone => Phylloquinol. Phylloquinone + NADH + H+ <=> Phylloquinol + NAD+ (R03816, EC 1.6.5.2). Catalysed by NAD(P)H dehydrogenase (quinone): SmB9_19930.
  Heme => Heme O. Heme + H2O + trans,trans-Farnesyl diphosphate <=> Heme O + Diphosphate (R07411, EC 2.5.1.141). Catalysed by heme o synthase: ctaB (SmB9_11440).
  Heme O => Heme A. Heme O + H2O + 2 Acceptor <=> Heme A + 2 Reduced acceptor (R07412, EC 1.17.99.9). Catalysed by heme a synthase: ctaA (SmB9_28880).
  GTP => 7,8-Dihydroneopterin 3'-triphosphate. GTP + H2O <=> 7,8-Dihydroneopterin 3'-triphosphate + Formate (R00424, EC 3.5.4.16). Catalysed by GTP cyclohydrolase IA: folE_1, folE_2.
  4-Methyl-5-(2-phosphooxyethyl)thiazole + 4-Amino-5-hydroxymethyl-2-methylpyrimidine diphosphate => Thiamin monophosphate. 4-Amino-5-hydroxymethyl-2-methylpyrimidine diphosphate + 4-Methyl-5-(2-phosphooxyethyl)thiazole <=> Diphosphate + Thiamin monophosphate (R03223, EC 2.5.1.3). Catalysed by thiamine-phosphate pyrophosphorylase: SmB9_07540, thiE.
  Menaquinone => Menaquinol. Menaquinone + H+ + NADH <=> Menaquinol + NAD+ (R02964, EC 1.6.5.2). Catalysed by NAD(P)H dehydrogenase (quinone): SmB9_19930.
  NAD+ => NADP+. ATP + NAD+ <=> ADP + NADP+ (R00104, EC 2.7.1.23). Catalysed by NAD+ kinase: nadK (SmB9_32220).
  Dihydrofolate <=> Folate. Dihydrofolate + NAD+ <=> Folate + NADH + H+ (R02235, EC 1.5.1.3). Catalysed by dihydrofolate reductase: folA.
  Folate => Tetrahydrofolate. Tetrahydrofolate + 2 NAD+ <=> Folate + 2 NADH + 2 H+ (R00937, EC 1.5.1.3). Catalysed by dihydrofolate reductase: folA.
  Tetrahydrofolate <=> THF-L-glutamate. ATP + Tetrahydrofolate + L-Glutamate <=> ADP + Orthophosphate + THF-L-glutamate (R00942, EC 6.3.2.17). Catalysed by dihydrofolate synthase / folylpolyglutamate synthase: folC.
  Folate => Tetrahydrofolate. Tetrahydrofolate + 2 NADP+ <=> Folate + 2 NADPH + 2 H+ (R00940, EC 1.5.1.3). Catalysed by dihydrofolate reductase: folA.
  Dihydrofolate <=> Folate. Dihydrofolate + NADP+ <=> Folate + NADPH + H+ (R02236, EC 1.5.1.3). Catalysed by dihydrofolate reductase: folA.
  UDP-glucuronate <=> UDP-D-galacturonate (R01385, EC 5.1.3.6). Catalysed by UDP-glucuronate 4-epimerase: SmB9_31930.
  4-Amino-5-hydroxymethyl-2-methylpyrimidine => 4-Amino-2-methyl-5-(phosphooxymethyl)pyrimidine. ATP + 4-Amino-5-hydroxymethyl-2-methylpyrimidine <=> ADP + 4-Amino-2-methyl-5-(phosphooxymethyl)pyrimidine (R03471, EC 2.7.1.49). Catalysed by hydroxymethylpyrimidine/phosphomethylpyrimidine kinase: SmB9_36350.
  Enzyme N6-(dihydrolipoyl)lysine <=> Enzyme N6-(lipoyl)lysine. Enzyme N6-(dihydrolipoyl)lysine + NAD+ <=> Enzyme N6-(lipoyl)lysine + NADH + H+ (R07618, EC 1.8.1.4). Catalysed by dihydrolipoyl dehydrogenase: lpdA1 (SmB9_22350), SmB9_26330.
  L-Methionine => S-Adenosyl-L-methionine. Orthophosphate + Diphosphate + S-Adenosyl-L-methionine <=> ATP + L-Methionine + H2O (R00177, EC 2.5.1.6). Catalysed by S-adenosylmethionine synthetase: metK (SmB9_06610).
  Cob(I)alamin => Cobamide coenzyme. ATP + Cob(I)alamin <=> Triphosphate + Cobamide coenzyme (R01492, EC 2.5.1.17). Catalysed by cob(I)alamin adenosyltransferase: SmB9_08340.
  3-(4-Hydroxyphenyl)pyruvate => Homogentisate. 3-(4-Hydroxyphenyl)pyruvate + Oxygen <=> Homogentisate + CO2 (R02521, EC 1.13.11.27). Catalysed by 4-hydroxyphenylpyruvate dioxygenase: SmB9_13690.
  L-Cysteine => [Enzyme]-S-sulfanylcysteine. [Enzyme]-cysteine + L-Cysteine <=> [Enzyme]-S-sulfanylcysteine + L-Alanine (R07460, EC 2.8.1.7). Catalysed by cysteine desulfurase: iscS (SmB9_32030), SmB9_32040.
  7,8-Dihydrobiopterin => Tetrahydrobiopterin. Tetrahydrobiopterin + NADP+ <=> 7,8-Dihydrobiopterin + NADPH + H+ (R11765, EC 1.5.1.3). Catalysed by dihydrofolate reductase: folA.
  THF-polyglutamate <=> THF-polyglutamate. ATP + THF-polyglutamate(n) + L-Glutamate <=> ADP + Orthophosphate + THF-polyglutamate(n+1) (R04241, EC 6.3.2.17). Catalysed by dihydrofolate synthase / folylpolyglutamate synthase: folC.

The pathway described above: Biosynthesis of cofactors - Sphingosinicella microcystinivorans
KEGG pathway smic01240

Modules complete in this genome
  Tetrahydrofolate biosynthesis, GTP => THF (M00126)
  Adenine ribonucleotide biosynthesis, IMP => ADP,ATP (M00049)
  Pyrimidine ribonucleotide biosynthesis, UMP => UDP/UTP,CDP/CTP (M00052)
  NAD biosynthesis, aspartate => quinolinate => NAD (M00115)
  Glutathione biosynthesis, glutamate => glutathione (M00118)
  Coenzyme A biosynthesis, pantothenate => CoA (M00120)
  Biotin biosynthesis, pimeloyl-ACP/CoA => biotin (M00123)
  Lipoic acid biosynthesis, plants and bacteria, octanoyl-ACP => dihydrolipoyl-E2/H (M00881)
  Molybdenum cofactor biosynthesis, GTP => molybdenum cofactor (M00880)
